Oxidative Phosphorylation in an organism or community that the file does not name
Subsystem of iEC55989_1330 (pascalaldo/bigg_models_data), a genome-scale metabolic model of an organism or community that the file does not name. It holds 49 reactions and 91 genes.

1. ATP synthase (four protons for one ATP) (periplasm), EC 3.6.3.14
   4 H+ [periplasm] + ADP [cytosol] + Phosphate [cytosol] <=> 3 H+ [cytosol] + H2O [cytosol] + ATP [cytosol]
   Genes: ((EC55989_4211 and EC55989_4212 and EC55989_4213) and (EC55989_4206 and EC55989_4207 and EC55989_4208 and EC55989_4209 and EC55989_4210) and EC55989_4214) or ((EC55989_4211 and EC55989_4212 and EC55989_4213) and (EC55989_4206 and EC55989_4207 and EC55989_4208 and EC55989_4209 and EC55989_4210))

2. gamma-butyrobetainyl-CoA: carnitine CoA transferase, EC 2.8.3.21
   L-Carnitine + gamma-butyrobetainyl-CoA <=> L-Carnitinyl-CoA + gamma-butyrobetaine  (cytosol)
   Genes: EC55989_0038

3. carnitine-CoA racemase, EC 5.1.1
   L-Carnitinyl-CoA <=> D-carnitinyl-CoA  (cytosol)
   Genes: EC55989_0036

4. crotonobetainyl-CoA: carnitine CoA transferase, EC 2.8.3.21
   L-Carnitine + crotonobetainyl-CoA <=> L-Carnitinyl-CoA + crotonobetaine  (cytosol)
   Genes: EC55989_0038

5. Carnityl-CoA dehydratse, EC 4.2.1.149
   L-Carnitinyl-CoA <=> crotonobetainyl-CoA + H2O  (cytosol)
   Genes: EC55989_0036

6. Crotonobetaine-CoA Ligase
   crotonobetaine + CoA + ATP => Phosphate + ADP + crotonobetainyl-CoA  (cytosol)
   Genes: EC55989_0037

7. Carnitine-CoA Ligase
   L-Carnitine + CoA + ATP => L-Carnitinyl-CoA + ADP + Phosphate  (cytosol)
   Genes: EC55989_0037

8. D-Carnitine-CoA Ligase
   D-Carnitine + CoA + ATP => Phosphate + D-carnitinyl-CoA + ADP  (cytosol)
   Genes: EC55989_0037

9. cytochrome oxidase bd (ubiquinol-8: 2 protons) (periplasm)
   0.5 O2 [cytosol] + 2 H+ [cytosol] + Ubiquinol-8 [cytosol] => Ubiquinone-8 [cytosol] + 2 H+ [periplasm] + H2O [cytosol]
   Genes: (EC55989_1086 and EC55989_1087) or (EC55989_0718 and EC55989_0719)

10. cytochrome oxidase bo3 (ubiquinol-8: 4 protons) (periplasm)
   0.5 O2 [cytosol] + 4 H+ [cytosol] + Ubiquinol-8 [cytosol] => Ubiquinone-8 [cytosol] + 4 H+ [periplasm] + H2O [cytosol]
   Genes: EC55989_0443 and EC55989_0444 and EC55989_0445 and EC55989_0446

11. formate dehydrogenase (quinone-8) (periplasm)
   Ubiquinone-8 [cytosol] + Formate [periplasm] + 2 H+ [cytosol] => CO2 [periplasm] + H+ [periplasm] + Ubiquinol-8 [cytosol]
   Genes: (EC55989_4369 and EC55989_4370 and EC55989_1605) or (EC55989_1605 and EC55989_1607 and EC55989_1608)

12. glycerol-3-phosphate dehydrogenase (ubiquinone-8)
   Glycerol 3-phosphate + Ubiquinone-8 => Ubiquinol-8 + Dihydroxyacetone phosphate  (cytosol)
   Genes: (EC55989_2490 and EC55989_2491 and EC55989_2492) or EC55989_3833

13. Glucose dehydrogenase (ubiquinone-8 as acceptor) (periplasm)
   Ubiquinone-8 [cytosol] + D-Glucose [periplasm] + H2O [periplasm] => D-Gluconate [periplasm] + H+ [periplasm] + Ubiquinol-8 [cytosol]
   Genes: EC55989_0117 or EC55989_0882

14. hydrogenase (ubiquinone-8: 2 protons) (periplasm)
   Ubiquinone-8 [cytosol] + 2 H+ [cytosol] + H2 [cytosol] => 2 H+ [periplasm] + Ubiquinol-8 [cytosol]
   Genes: (EC55989_1080 and EC55989_1081 and EC55989_1082) or (EC55989_3411 and EC55989_3412 and EC55989_3413 and EC55989_3414) or (EC55989_2985 and EC55989_2986 and EC55989_2772 and EC55989_2988 and EC55989_2989 and EC55989_2990)

15. L-Lactate dehydrogenase (ubiquinone)
   L-Lactate + Ubiquinone-8 => Ubiquinol-8 + Pyruvate  (cytosol)
   Genes: EC55989_4072 or (EC55989_0308 and EC55989_0309 and EC55989_0310)

16. pyruvate oxidase
   Ubiquinone-8 + Pyruvate + H2O => Acetate + CO2 + Ubiquinol-8  (cytosol)
   Genes: EC55989_0916

17. D-lactate dehydrogenase
   Ubiquinone-8 + D-Lactate => Pyruvate + Ubiquinol-8  (cytosol)
   Genes: EC55989_2383

18. NADH dehydrogenase (ubiquinone-8 & 3 protons) (periplasm), EC 1.6.5.3
   Ubiquinone-8 [cytosol] + 4 H+ [cytosol] + NADH [cytosol] => 3 H+ [periplasm] + NAD+ [cytosol] + Ubiquinol-8 [cytosol]
   Genes: EC55989_2520 and EC55989_2521 and EC55989_2522 and EC55989_2523 and EC55989_2524 and EC55989_2525 and EC55989_2526 and EC55989_2527 and EC55989_2528 and EC55989_2529 and EC55989_2530 and EC55989_2531 and EC55989_2532

19. NADH dehydrogenase (ubiquinone-8 )
   Ubiquinone-8 + H+ + NADH => NAD+ + Ubiquinol-8  (cytosol)
   Genes: EC55989_1221

20. NADPH Quinone Reductase (Ubiquinone-8)
   Ubiquinone-8 + H+ + NADPH => NADP+ + Ubiquinol-8  (cytosol)
   Genes: EC55989_3444

21. NAD transhydrogenase, EC 1.6.1.1, 1.6.1.2, 1.6.1.3
   NAD+ + NADPH => NADP+ + NADH  (cytosol)
   Genes: EC55989_4447 or (EC55989_1767 and EC55989_1768)

22. Nitrate reductase (Ubiquinol-8) (periplasm)
   2 H+ [cytosol] + Nitrate [cytosol] + Ubiquinol-8 [cytosol] => Ubiquinone-8 [cytosol] + 2 H+ [periplasm] + Nitrite [cytosol] + H2O [cytosol]
   Genes: (EC55989_1596 and EC55989_1597 and EC55989_1323 and EC55989_1322) or (EC55989_1322 and EC55989_1323 and EC55989_1324 and EC55989_1325)

23. nitrite Reductase (NADH), EC 1.7.1.15, 1.7.1.4
   3 NADH + 5 H+ + Nitrite => Ammonium + 2 H2O + 3 NAD+  (cytosol)
   Genes: EC55989_3771 and EC55989_3772

24. polyphosphate kinase
   Diphosphate + ATP <=> ADP + Inorganic triphosphate  (cytosol)
   Genes: EC55989_2786

25. polyphosphate kinase
   Phosphate + ATP <=> Diphosphate + ADP  (cytosol)
   Genes: EC55989_2786

26. quinol monooxygenase (Ubiquinol-8)
   2 O2 + Ubiquinol-8 => 2 Superoxide anion + Ubiquinone-8 + 2 H+  (cytosol)
   Genes: EC55989_3445

27. succinate dehydrogenase (irreversible)
   Ubiquinone-8 + Succinate => Fumarate + Ubiquinol-8  (cytosol)
   Genes: EC55989_0705 and EC55989_0706 and EC55989_0707 and EC55989_0708

28. NAD(P) transhydrogenase (periplasm), EC 1.6.1.1
   NADP+ [cytosol] + NADH [cytosol] + 2 H+ [periplasm] => 2 H+ [cytosol] + NAD+ [cytosol] + NADPH [cytosol]
   Genes: EC55989_1767 and EC55989_1768

29. thioredoxin reductase (NADPH), EC 1.6.4.5, 1.8.1.9
   H+ + Oxidized thioredoxin + NADPH => NADP+ + Reduced thioredoxin  (cytosol)
   Genes: (EC55989_4252 and EC55989_0933) or (EC55989_0933 and EC55989_2872)

30. cytochrome oxidase bd (menaquinol-8: 2 protons) (periplasm)
   0.5 O2 [cytosol] + Menaquinol 8 [cytosol] + 2 H+ [cytosol] => Menaquinone 8 [cytosol] + 2 H+ [periplasm] + H2O [cytosol]
   Genes: EC55989_1086 and EC55989_1087

31. Formate Dehydrogenase (menaquinone-8) (periplasm)
   Menaquinone 8 [cytosol] + 2 H+ [cytosol] + Formate [periplasm] => CO2 [periplasm] + Menaquinol 8 [cytosol] + H+ [periplasm]
   Genes: (EC55989_1605 and EC55989_1607 and EC55989_1608) or (EC55989_4369 and EC55989_4370 and EC55989_1605)

32. Dimethyl sulfoxide reductase (Menaquinol 8)
   Menaquinol 8 + Dimethyl sulfoxide => Menaquinone 8 + Dimethyl sulfide + H2O  (cytosol)
   Genes: EC55989_1752 and EC55989_1753 and EC55989_1754 and EC55989_1755

33. glycerol-3-phosphate dehydrogenase (menaquinone-8)
   Menaquinone 8 + Glycerol 3-phosphate => Dihydroxyacetone phosphate + Menaquinol 8  (cytosol)
   Genes: EC55989_2490 and EC55989_2491 and EC55989_2492

34. Nitrate reductase (Menaquinol-8) (periplasm)
   Menaquinol 8 [cytosol] + Nitrate [cytosol] + 2 H+ [cytosol] => Menaquinone 8 [cytosol] + Nitrite [cytosol] + 2 H+ [periplasm] + H2O [cytosol]
   Genes: (EC55989_1596 and EC55989_1597 and EC55989_1323 and EC55989_1322) or (EC55989_1322 and EC55989_1323 and EC55989_1324 and EC55989_1325)

35. Hydrogenase (menaquinone8: 2 protons) (periplasm)
   Menaquinone 8 [cytosol] + 2 H+ [cytosol] + H2 [cytosol] => Menaquinol 8 [cytosol] + 2 H+ [periplasm]
   Genes: (EC55989_1080 and EC55989_1081 and EC55989_1082) or (EC55989_3411 and EC55989_3412 and EC55989_3413 and EC55989_3414)

36. quinol monooxygenase (menaquinol 8)
   2 O2 + Menaquinol 8 => Menaquinone 8 + 2 Superoxide anion + 2 H+  (cytosol)
   Genes: EC55989_3445

37. L-Lactate dehydrogenase (menaquinone)
   Menaquinone 8 + L-Lactate => Menaquinol 8 + Pyruvate  (cytosol)
   Genes: EC55989_4072 or (EC55989_0308 and EC55989_0309 and EC55989_0310)

38. Trimethylamine N-oxide reductase (menaquinol 8)
   Menaquinol 8 + H+ + Trimethylamine N-oxide => Menaquinone 8 + trimethylamine + H2O  (cytosol)
   Genes: EC55989_1752 and EC55989_1753 and EC55989_1754 and EC55989_1755

39. NADH dehydrogenase (menaquinone-8 & 0 protons)
   Menaquinone 8 + H+ + NADH => Menaquinol 8 + NAD+  (cytosol)
   Genes: EC55989_1221

40. Trimethylamine N-oxide reductase (menaquinol 8) (periplasm)
   Menaquinol 8 [cytosol] + H+ [periplasm] + Trimethylamine N-oxide [periplasm] => Menaquinone 8 [cytosol] + H2O [periplasm] + trimethylamine [periplasm]
   Genes: EC55989_1106 and EC55989_1107

41. NADH dehydrogenase (menaquinone-8 & 3 protons) (periplasm), EC 1.6.5.3
   Menaquinone 8 [cytosol] + 4 H+ [cytosol] + NADH [cytosol] => Menaquinol 8 [cytosol] + 3 H+ [periplasm] + NAD+ [cytosol]
   Genes: EC55989_2520 and EC55989_2521 and EC55989_2522 and EC55989_2523 and EC55989_2524 and EC55989_2525 and EC55989_2526 and EC55989_2527 and EC55989_2528 and EC55989_2529 and EC55989_2530 and EC55989_2531 and EC55989_2532

42. Dimethyl sulfoxide reductase (Menaquinol 8) (periplasm)
   Menaquinol 8 [cytosol] + Dimethyl sulfoxide [periplasm] => Menaquinone 8 [cytosol] + Dimethyl sulfide [periplasm] + H2O [periplasm]

43. NADPH Quinone Reductase (Menaquinone-8)
   Menaquinone 8 + H+ + NADPH => Menaquinol 8 + NADP+  (cytosol)
   Genes: EC55989_3444

44. glycerol-3-phosphate dehydrogenase (demethylmenaquinone-8), EC 1.1.99.5
   2-Demethylmenaquinone 8 + Glycerol 3-phosphate => Dihydroxyacetone phosphate + 2-Demethylmenaquinol 8  (cytosol)
   Genes: EC55989_2490 and EC55989_2491 and EC55989_2492

45. Trimethylamine N-oxide reductase (demethylmenaquinol 8) (periplasm)
   2-Demethylmenaquinol 8 [cytosol] + H+ [periplasm] + Trimethylamine N-oxide [periplasm] => 2-Demethylmenaquinone 8 [cytosol] + H2O [periplasm] + trimethylamine [periplasm]
   Genes: EC55989_1106 and EC55989_1107

46. Hydrogenase (Demethylmenaquinone-8: 2 protons) (periplasm), EC 1.18.99.1
   2 H+ [cytosol] + 2-Demethylmenaquinone 8 [cytosol] + H2 [cytosol] => 2-Demethylmenaquinol 8 [cytosol] + 2 H+ [periplasm]
   Genes: (EC55989_1080 and EC55989_1081 and EC55989_1082) or (EC55989_3411 and EC55989_3412 and EC55989_3413 and EC55989_3414)

47. NADH dehydrogenase (demethylmenaquinone-8 & 3 protons) (periplasm), EC 1.6.5.3
   2-Demethylmenaquinone 8 [cytosol] + 4 H+ [cytosol] + NADH [cytosol] => 2-Demethylmenaquinol 8 [cytosol] + 3 H+ [periplasm] + NAD+ [cytosol]
   Genes: EC55989_2520 and EC55989_2521 and EC55989_2522 and EC55989_2523 and EC55989_2524 and EC55989_2525 and EC55989_2526 and EC55989_2527 and EC55989_2528 and EC55989_2529 and EC55989_2530 and EC55989_2531 and EC55989_2532

48. NADH dehydrogenase (demethylmenaquinone-8 & 0 protons)
   2-Demethylmenaquinone 8 + H+ + NADH => 2-Demethylmenaquinol 8 + NAD+  (cytosol)
   Genes: EC55989_1221

49. NADPH Quinone Reductase (2-Demethylmenaquinone-8)
   2-Demethylmenaquinone 8 + H+ + NADPH => NADP+ + 2-Demethylmenaquinol 8  (cytosol)
   Genes: EC55989_3444

Genes: EC55989_4211, EC55989_4212, EC55989_4213, EC55989_4206, EC55989_4207, EC55989_4208, EC55989_4209, EC55989_4210, EC55989_4214, EC55989_0038, EC55989_0037, EC55989_0036, EC55989_1086, EC55989_1087, EC55989_0718, EC55989_0719, EC55989_0443, EC55989_0444, EC55989_0445, EC55989_0446, EC55989_1752, EC55989_1753, EC55989_1754, EC55989_1755, EC55989_4369, EC55989_4370, EC55989_1605, EC55989_1607, EC55989_1608, EC55989_2490, EC55989_2491, EC55989_2492, EC55989_3833, EC55989_0117, EC55989_0882, EC55989_1080, EC55989_1081, EC55989_1082, EC55989_3411, EC55989_3412, EC55989_3413, EC55989_3414, EC55989_2985, EC55989_2986, EC55989_2772, EC55989_2988, EC55989_2989, EC55989_2990, EC55989_4072, EC55989_0308, EC55989_0309, EC55989_0310, EC55989_2383, EC55989_1221, EC55989_2520, EC55989_2521, EC55989_2522, EC55989_2523, EC55989_2524, EC55989_2525, EC55989_2526, EC55989_2527, EC55989_2528, EC55989_2529, EC55989_2530, EC55989_2531, EC55989_2532, EC55989_3444, EC55989_4447, EC55989_1767, EC55989_1768, EC55989_1596, EC55989_1597, EC55989_1323, EC55989_1322, EC55989_1324, EC55989_1325, EC55989_3771, EC55989_3772, EC55989_0916, EC55989_2786, EC55989_3445, EC55989_0705, EC55989_0706, EC55989_0707, EC55989_0708, EC55989_1106, EC55989_1107, EC55989_4252, EC55989_0933, EC55989_2872